One subsystem of LPlantarum (Anna-cell/mimeco), a genome-scale metabolic model of an organism or community that the file does not name: 19 reactions and 17 genes.

1. Ethanol:NAD+ oxidoreductase, EC 1.1.1.1
   NAD + Ethanol ⇌ H+ + NADH + Acetaldehyde  (cytosol)
   Genes: WP_022638376.1

2. propanoyl-CoA:phosphate propanoyltransferase, EC 2.3.1.222
   Phosphate + Propionyl-CoA ⇌ CoA + Propionyl phosphate  (cytosol)
   Genes: WP_003641060.1

3. Glycerol:NAD+ oxidoreductase, EC 1.1.1.1
   NAD + Glycerol ⇌ H+ + NADH + D-Glyceraldehyde  (cytosol)
   Genes: WP_003642161.1 or WP_003642162.1 or WP_003642522.1 or WP_003643430.1 or WP_003643521.1 or WP_013355859.1 or WP_013355876.1 or WP_022638376.1 or WP_022638522.1

4. Retinol:NAD+ oxidoreductase, EC 1.1.1.1
   NAD + Retinol ⇌ H+ + NADH + Retinal  (cytosol)
   Genes: WP_003644332.1 or WP_013355178.1 or WP_022638376.1

5. Propane-1,3-diol:NAD+ 1-oxidoreductase, EC 1.1.1.1
   H+ + NADH + Propanal ⇌ NAD + Optal  (cytosol)
   Genes: WP_003644879.1 or WP_022638376.1

6. Phenylethylalcohol:NAD+ oxidoreductase, EC 1.1.1.1
   NAD + 2-phenylethanol ⇌ H+ + NADH + alpha-Tolualdehyde  (cytosol)
   Genes: WP_003642307.1 or WP_022638376.1

7. ATP:branched-chain-fatty-acid 1-phosphotransferase, EC 2.7.2.7, 2.7.2.1, 2.7.2.15, 2.7.2.14
   H+ + ATP + Isobutyrate ⇌ ADP + 2-Methylpropionyl phosphate  (cytosol)
   Genes: WP_003645437.1 or WP_013355125.1 or WP_013355156.1

8. 4-Hydroxyphenylethanol:NAD+ oxidoreductase, EC 1.1.1.1
   NAD + Tyrosol ⇌ H+ + NADH + 4-Hydroxyphenylacetaldehyde  (cytosol)
   Genes: WP_003642307.1 or WP_022638376.1

9. rxn03282, EC 1.1.1.1
   NAD + 5beta-Cholestane-3alpha,7alpha,26-triol ⇌ H+ + NADH + 3alpha,7alpha-Dihydroxy-5beta-cholestan-26-al  (cytosol)
   Genes: WP_022638376.1

10. 3,4-Dihydroxyphenylethyleneglycol:NAD+ oxidoreductase, EC 1.1.1.1
   NAD + 3,4-Dihydroxyphenylethyleneglycol ⇌ H+ + NADH + 3,4-Dihydroxymandelaldehyde  (cytosol)
   Genes: WP_022638376.1

11. 3-Methylbutanol:NAD(P) oxidoreductase, EC 1.1.1.1
   NAD + Isoamyl alcohol ⇌ H+ + NADH + 3-Methylbutanal  (cytosol)
   Genes: WP_022638376.1

12. 1-hydroxymethylnaphthalene:NAD+ oxidoreductase, EC 1.1.1.1
   NAD + 1-Naphthalenemethanol ⇌ H+ + NADH + 1-Naphthaldehyde  (cytosol)
   Genes: WP_022638376.1

13. (2-naphthyl)methanol:NAD+ oxidoreductase, EC 1.1.1.1
   NAD + (2-Naphthyl)methanol ⇌ H+ + NADH + 2-Naphthaldehyde  (cytosol)
   Genes: WP_022638376.1

14. Trichloroethanol:NAD+ oxidoreductase, EC 1.1.1.1
   H+ + NADH + Chloral hydrate → H2O + NAD + Trichloroethanol  (cytosol)
   Genes: WP_022638376.1

15. alcophosphamide:NAD+ oxidoreductase, EC 1.1.1.1
   H+ + NADH + Aldophosphamide ⇌ NAD + Alcophosphamide  (cytosol)
   Genes: WP_022638376.1

16. 2-phenyl-1,3-propanediol monocarbamate:NAD+ oxidoreductase, EC 1.1.1.1
   NAD + 2-Phenyl-1,3-propanediol monocarbamate ⇌ H+ + NADH + 3-Carbamoyl-2-phenylpropionaldehyde  (cytosol)
   Genes: WP_022638376.1

17. 4-hydroxy-5-phenyltetrahydro-1,3-oxazin-2-one:NAD+ oxidoreductase, EC 1.1.1.1
   NAD + 4-Hydroxy-5-phenyltetrahydro-1,3-oxazin-2-one ⇌ H+ + NADH + 5-Phenyl-1,3-oxazinane-2,4-dione  (cytosol)
   Genes: WP_022638376.1

18. trans-3-Chloro-2-propene-1-ol:NAD+ oxidoreductase, EC 1.1.1.1
   NAD + trans-3-Chloro-2-propene-1-ol ⇌ H+ + NADH + 3-Chloroallyl aldehyde  (cytosol)
   Genes: WP_022638376.1

19. cis-3-Chloro-2-propene-1-ol:NAD+ oxidoreductase, EC 1.1.1.1
   NAD + cis-3-Chloro-2-propene-1-ol ⇌ H+ + NADH + cis-3-Chloroallyl aldehyde  (cytosol)
   Genes: WP_022638376.1

Genes: WP_022638376.1, WP_003641060.1, WP_003642161.1, WP_003642162.1, WP_003642522.1, WP_003643430.1, WP_003643521.1, WP_013355859.1, WP_013355876.1, WP_022638522.1, WP_003644332.1, WP_013355178.1, WP_003644879.1, WP_003642307.1, WP_003645437.1, WP_013355125.1, WP_013355156.1

Subsystem: (S)-propane-1,2-diol degradation